Cardiolipin Biosynthesis CL(18:0/18:4(6Z,9Z,12Z,15Z)/20:4(5Z,8Z,11Z,14Z)/20:5(5Z,8Z,11Z,14Z,17Z)) (SMP0212921)

Organism: Homo sapiens
Category: Metabolite Pathway / Metabolic

Reactions among these elements
1. Dihydroxyacetone phosphate + NADH => Glycerol 3-phosphate + NAD; catalysed by Glycerol-3-phosphate dehydrogenase [NAD(+)], cytoplasmic (GPD1)
2. LysoPA(18:0/0:0) + Stearidonoyl-CoA => Coenzyme A + PA(18:0/18:4(6Z,9Z,12Z,15Z)); catalysed by 1-Acyl-sn-glycerol-3-phosphate acyltransferase epsilon

Proteins
Glycerol-3-phosphate dehydrogenase [NAD(+)], cytoplasmic (GPD1, P21695); 1-Acyl-sn-glycerol-3-phosphate acyltransferase epsilon (AGPAT5, Q9NUQ2); Phosphatidate cytidylyltransferase 2 (CDS2, O95674); CDP-diacylglycerol--glycerol-3-phosphate 3-phosphatidyltransferase, mitochondrial (PGS1, Q32NB8); Phosphatidylglycerophosphatase and protein-tyrosine phosphatase 1 (PTPMT1, Q8WUK0); Cardiolipin synthase (CRLS1, Q9UJA2); Glycerol-3-phosphate acyltransferase

Genes in the diagram
GPAM

Metabolites
CDP-DG(20:4(5Z,8Z,11Z,14Z)/20:5(5Z,8Z,11Z,14Z,17Z)); Coenzyme A; Cytidine monophosphate; Cytidine triphosphate; Dihydroxyacetone phosphate; Glycerol 3-phosphate; Heptadecanoyl-CoA; Hydrogen Ion; LysoPA(18:0/0:0); NAD; NADH; PA(18:0/18:4(6Z,9Z,12Z,15Z)); PG(16:0/16:0); Phosphate; Pyrophosphate; Stearidonoyl-CoA; Water

Summary
Cardiolipin (CL) is an important component of the inner mitochondrial membrane where it constitutes about 20% of the total lipid composition. It is essential for the optimal function of numerous enzymes that are involved in mitochondrial energy metabolism (Wikipedia). Cardiolipin biosynthesis occurs mainly in the mitochondria, but there also exists an alternative synthesis route for CDP-diacylglycerol that takes place in the endoplasmic reticulum. This second route may supplement this pathway. All membrane-localized enzymes are coloured dark green in the image. First, dihydroxyacetone phosphate (or glycerone phosphate) from glycolysis is used by the cytosolic enzyme glycerol-3-phosphate dehydrogenase [NAD(+)] to synthesize sn-glycerol 3-phosphate. Second, the mitochondrial outer membrane enzyme glycerol-3-phosphate acyltransferase esterifies an acyl-group to the sn-1 position of sn-glycerol 3-phosphate to form 1-acyl-sn-glycerol 3-phosphate (lysophosphatidic acid or LPA). Third, the enzyme 1-acyl-sn-glycerol-3-phosphate acyltransferase converts LPA into phosphatidic acid (PA or 1,2-diacyl-sn-glycerol 3-phosphate) by esterifying an acyl-group to the sn-2 position of the glycerol backbone. PA is then transferred to the inner mitochondrial membrane to continue cardiolipin synthesis. Fourth, magnesium-dependent phosphatidate cytidylyltransferase catalyzes the conversion of PA into CDP-diacylglycerol. Fifth, CDP-diacylglycerol--glycerol-3-phosphate 3-phosphatidyltransferase synthesizes phosphatidylglycerophosphate (PGP). Sixth, phosphatidylglycerophosphatase and protein-tyrosine phosphatase dephosphorylates PGP to form phosphatidylglycerol (PG). Last, cardiolipin synthase catalyzes the synthesis of cardiolipin by transferring a phosphatidyl group from a second CDP-diacylglycerol to PG. It requires a divalent metal cation cofactor.

References
PMID 16678169, PMID 21173190, PMID 22409430, PMID 16460752, PMID 24549054, PMID 7772607, PMID 14702039, PMID 17974005